One subsystem of AGORA2 Streptococcus pneumoniae GA52306, a genome-scale metabolic model of Streptococcus pneumoniae GA52306, version 2.01: 52 reactions and 19 genes.

1. CDP-glycerol polyglycerophosphate glycerophosphotransferase
   N-Acetyl-beta-D-mannosaminyl-1,4-N-acetyl-D- glucosaminyldiphosphoundecaprenol + 45 CDPglycerol <-> 45 CMP + 45 H+ + Prenol-45n teichoic acid  (cytosol)

2. D-alanine-polyphosphoribitol ligase
   45 D-alanine + 45 ATP + Prenol-45n teichoic acid -> 45 AMP + 45 H2O + 45 Diphosphate + Prenol-45n teichoic acid-alanine substituted  (cytosol)
   Genes: SPAR115_RS13705 and SPAR115_RS13720 and SPAR115_RS13715 and SPAR115_RS13710

3. Teichoic acid D-alanine substituted export
   Peptidoglycan polymer (n-1 subunits) + Prenol-45n teichoic acid-alanine substituted <-> glycerol teichoic acid (n=45), linked, D-ala substituted + Undecaprenyl phosphate  (cytosol)

4. UDP-N-acetylglucosamine:undecaprenylphosphate N-acetylglucosamine -1-phosphate transferase, EC 2.7.8.33
   UDP-N-acetyl-alpha-D-glucosamine(2-) + Undecaprenyl phosphate -> UMP + Undecaprenyl diphospho N-acetyl-glucosamine  (cytosol)

5. Minor teichoic acid synthesis (n=30)
   H2O + 30 UDP-N-acetyl-D-galactosamine(2-) + 30 UDPglucose <-> minor teichoic acid (acetylgalactosamine glucose phosphate, n=30) + 30 UDP + 30 UMP  (cytosol)

6. phospho-N-acetylmuramoyl-pentapeptide-transferase (gamma-glutamate), EC 2.7.8.13
   UDP-N-acetylmuramoyl-L-alanyl-gamma-D-glutamyl-L-lysyl-D-alanyl-D-alanine + Undecaprenyl phosphate -> Undecaprenyl-diphospho-N-acetylmuramoyl-L-alanyl-gamma-D-glutamyl-L-lysyl-D-alanyl-D-alanine + UMP  (cytosol)
   Genes: SPAR115_RS04930

7. UDP-N-acetylglucosamine-N-acetylmuramyl-(pentapeptide)pyrophosphoryl-undecaprenol N-acetylglucosamine transferase, EC 2.4.1.227
   Undecaprenyl-diphospho-N-acetylmuramoyl-L-alanyl-gamma-D-glutamyl-L-lysyl-D-alanyl-D-alanine + UDP-N-acetyl-alpha-D-glucosamine(2-) -> H+ + Undecaprenyl-diphospho-N-acetylmuramoyl-(N-acetylglucosamine)-L-alanyl-gamma-D-glutamyl-L-lysyl-D-alanyl-D-alanine + UDP  (cytosol)
   Genes: SPAR115_RS06545

8. glutamine synthetase (uaaGgla), EC 6.3.1.2
   ATP + Ammonium + Undecaprenyl-diphospho-N-acetylmuramoyl-(N-acetylglucosamine)-L-alanyl-gamma-D-glutamyl-L-lysyl-D-alanyl-D-alanine -> ADP + H+ + phosphate + Undecaprenyl-diphospho-N-acetylmuramoyl-(N-acetylglucosamine)-L-alanyl-D-isoglutaminyl-L-lysyl-D-alanyl-D-alanine  (cytosol)
   Genes: SPAR115_RS05630

9. phospho-N-acetylmuramoyl-pentapeptide-transferase (meso-2,6-diaminopimelate), EC 2.7.8.13
   Undecaprenyl phosphate + UDP-N-acetylmuramoyl-L-alanyl-D-glutamyl-meso-2,6-diaminopimeloyl-D-alanyl-D-alanine -> Undecaprenyl-diphospho-N-acetylmuramoyl-L-alanyl-D-glutamyl-meso-2,6-diaminopimeloyl-D-alanyl-D-alanine + UMP  (cytosol)
   Genes: SPAR115_RS04930

10. UDP-N-acetylglucosamine-N-acetylmuramyl-(pentapeptide)pyrophosphoryl-undecaprenol N-acetylglucosamine transferase, EC 2.4.1.227
   UDP-N-acetyl-alpha-D-glucosamine(2-) + Undecaprenyl-diphospho-N-acetylmuramoyl-L-alanyl-D-glutamyl-meso-2,6-diaminopimeloyl-D-alanyl-D-alanine -> H+ + Undecaprenyl-diphospho-N-acetylmuramoyl-(N-acetylglucosamine)-L-ala-D-glu-meso-2,6-diaminopimeloyl-D-ala-D-ala + UDP  (cytosol)
   Genes: SPAR115_RS06545

11. glutamine synthetase (uaagmda), EC 6.3.1.2
   ATP + Ammonium + Undecaprenyl-diphospho-N-acetylmuramoyl-(N-acetylglucosamine)-L-ala-D-glu-meso-2,6-diaminopimeloyl-D-ala-D-ala -> ADP + H+ + phosphate + Undecaprenyl-diphospho-N-acetylmuramoyl-(N-acetylglucosamine)-L-alanyl-D-glutaminyl-meso-2,6-diaminopimeloyl-D-alanyl-D-alanine  (cytosol)
   Genes: SPAR115_RS05630

12. Peptidoglycan subunit synthesis
   Peptidoglycan polymer (n-1 subunits) + H+ + Undecaprenyl-diphospho-N-acetylmuramoyl-(N-acetylglucosamine)-L-ala-D-glu-meso-2,6-diaminopimeloyl-D-ala-D-ala -> Peptidoglycan polymer (n subunits) + CO2 + Undecaprenyl diphosphate  (cytosol)
   Genes: SPAR115_RS05045 or SPAR115_RS13330

13. undecaprenyl-diphosphatase, EC 3.6.1.27
   H2O + Undecaprenyl diphosphate -> H+ + phosphate + Undecaprenyl phosphate  (cytosol)

14. Teichoic acid glucose substituted export
   Peptidoglycan polymer (n-1 subunits) + Prenol-45n teichoic acid-glucose substituted <-> glycerol teichoic acid (n=45), linked, glucose substituted + Undecaprenyl phosphate  (cytosol)

15. Teichoic acid unsubstituted export
   Peptidoglycan polymer (n-1 subunits) + Prenol-45n teichoic acid <-> glycerol teichoic acid (n=45), linked, unsubstituted + Undecaprenyl phosphate  (cytosol)

16. Polyglycerol-phosphate alpha-glucosyltransferase
   Prenol-45n teichoic acid + 45 UDPglucose <-> 45 H+ + Prenol-45n teichoic acid-glucose substituted + 45 UDP  (cytosol)

17. glucosamine-1-phosphate N-acetyltransferase, EC 2.3.1.157
   Acetyl-CoA + D-Glucosamine 1-phosphate -> N-Acetyl-D-glucosamine 1-phosphate + CoA + H+  (cytosol)
   Genes: 760856.3.954_5_4.peg

18. glutamine synthetase (uaaAgld), EC 6.3.1.2
   ATP + Ammonium + Undecaprenyl-diphospho-N-acetylmuramoyl-(N-acetylglucosamine)-L-alanyl-D-glutamyl-L-lysyl-D-alanyl-D-alanine -> ADP + H+ + phosphate + Undecaprenyl-diphospho-N-acetylmuramoyl-(N-acetylglucosamine)-L-alanyl-D-glutaminyl-L-lysyl-D-alanyl-D-alanine  (cytosol)
   Genes: SPAR115_RS05630

19. Hexadecanoyl(palmitoyl)-glycerol-3-phosphate O-acyltransferase
   Glycerol 3-phosphate + fa6coa,Iso-C16:0 CoA Isohexadecanoyl-CoA <-> 1-hexadecanoyl-sn-glycerol 3-phosphate + CoA  (cytosol)
   Genes: SPAR115_RS07245 and SPAR115_RS03565

20. isoheptadecanoyl-UDP-glucosyltransferase (monoglucosyl)
   1,2-Diisoheptadecanoyl-sn-glycerol + UDPglucose <-> H+ + Monoglucosyl-1,2 diisoheptadecanoylglycerol + UDP  (cytosol)

21. isoheptadecanoyl-UDP-glucosyltransferase (diglucosyl)
   Monoglucosyl-1,2 diisoheptadecanoylglycerol + UDPglucose <-> Diglucosyl-1,2 diisoheptadecanoylglycerol + H+ + UDP  (cytosol)

22. isoheptadecanoyl-lipoteichoic acid synthesis (n=24), linked, unsubstituted, EC 2.7.8.12
   24 CDPglycerol + Diglucosyl-1,2 diisoheptadecanoylglycerol <-> 24 CMP + 24 H+ + Isoheptadecanoyllipoteichoic acid (n=24), linked, unsubstituted  (cytosol)

23. Isoheptadecanoyl-lipoteichoic acid synthesis n=24 linked glucose substituted
   Isoheptadecanoyllipoteichoic acid (n=24), linked, unsubstituted + 24 UDPglucose <-> 24 H+ + Isoheptadecanoyllipoteichoic acid (n=24), linked, glucose substituted + 24 UDP  (cytosol)

24. Isoheptadecanoyl-lipoteichoic acid synthesis n=24 unlinked D-alanine substituted
   24 D-alanine + 24 ATP + Isoheptadecanoyllipoteichoic acid (n=24), linked, unsubstituted -> 24 AMP + 24 H2O + Isoheptadecanoyllipoteichoic acid (n=24), linked, D-alanine substituted + 24 Diphosphate  (cytosol)
   Genes: SPAR115_RS13705

25. isoheptadecanoyl-lipoteichoic acid synthesis (n=24), linked, N-acetylglucosamine substituted, EC 2.7.8.-
   Isoheptadecanoyllipoteichoic acid (n=24), linked, unsubstituted + 24 UDP-N-acetyl-alpha-D-glucosamine(2-) <-> 24 H+ + Isoheptadecanoyllipoteichoic acid (n=24), linked, N-acetyl-D-glucosamine + 24 UDP  (cytosol)

26. phosphoglucosamine mutase, EC 5.4.2.10
   D-Glucosamine 1-phosphate <-> D-Glucosamine 6-phosphate  (cytosol)
   Genes: 760856.3.1478_3.peg

27. Stearoyl-glycerol-3-phosphate O-acyltransferase
   Glycerol 3-phosphate + Stearoyl-CoA (n-C18:0CoA) -> 1-octadecanoyl-sn-glycerol 3-phosphate + CoA  (cytosol)
   Genes: SPAR115_RS03565 and SPAR115_RS07245

28. Stearoyl-UDP-glucosyltransferase monoglucosyl
   1,2-Diacyl-sn-glycerol (dioctadecanoyl, n-C18:0) + UDPglucose -> H+ + Monoglucosyl-1,2 distearoylglycerol + UDP  (cytosol)

29. Stearoyl-UDP-glucosyltransferase diglucosyl
   Monoglucosyl-1,2 distearoylglycerol + UDPglucose -> Diglucosyl-1,2 distearoylglycerol + H+ + UDP  (cytosol)

30. stearoyl-lipoteichoic acid synthesis (n=24), linked, unsubstituted, EC 2.7.8.12
   24 CDPglycerol + Diglucosyl-1,2 distearoylglycerol <-> 24 CMP + 24 H+ + Stearoyllipoteichoic acid (n=24), linked, unsubstituted  (cytosol)

31. Stearoyl-lipoteichoic acsd synthesis n=24 linked glucose substituted
   Stearoyllipoteichoic acid (n=24), linked, unsubstituted + 24 UDPglucose <-> 24 H+ + Stearoyllipoteichoic acid (n=24), linked, glucose substituted + 24 UDP  (cytosol)

32. Stearoyl-lipoteichoic acid synthesis n=24 unlinked D-alanine substituted
   24 D-alanine + 24 ATP + Stearoyllipoteichoic acid (n=24), linked, unsubstituted -> 24 AMP + 24 H2O + 24 Diphosphate + Stearoyllipoteichoic acid (n=24), linked, D-alanine substituted  (cytosol)
   Genes: SPAR115_RS13705

33. stearoyl-lipoteichoic acid synthesis (n=24), linked, N-acetylglucosamine substituted, EC 2.7.8.-
   Stearoyllipoteichoic acid (n=24), linked, unsubstituted + 24 UDP-N-acetyl-alpha-D-glucosamine(2-) <-> 24 H+ + Stearoyllipoteichoic acid (n=24), linked, N-acetyl-D-glucosamine + 24 UDP  (cytosol)

34. Tetradecanoyl-CoA(myristoyl)-glycerol-3-phosphate O-acyltransferase
   Glycerol 3-phosphate + Tetradecanoyl-CoA (n-C14:0CoA) <-> 1-tetradecanoyl-sn-glycerol 3-phosphate + CoA  (cytosol)
   Genes: SPAR115_RS07245 and SPAR115_RS03565

35. DTDP-4-Dehydrorhamnose 3, 5-Epimerase, EC 5.1.3.13
   dTDP-4-dehydro-6-deoxy-alpha-D-glucose(2-) -> dTDP-4-dehydro-6-deoxy-L-mannose(2-)  (cytosol)
   Genes: SPAR115_RS05015

36. anteisoheptadecanoyl-lipoteichoic acid synthesis (n=24), linked, unsubstituted, EC 2.7.8.12
   24 CDPglycerol + Diglucosyl-1,2 dianteisoheptadecanoylglycerol <-> Anteisoheptadecanoyllipoteichoic acid (n=24), linked, unsubstituted + 24 CMP + 24 H+  (cytosol)

37. Anteisoheptadecanoyl-lipoteichoic acid synthesis n=24 linked glucose substituted
   Anteisoheptadecanoyllipoteichoic acid (n=24), linked, unsubstituted + 24 UDPglucose <-> Anteisoheptadecanoyllipoteichoic acid (n=24), linked, glucose substituted + 24 H+ + 24 UDP  (cytosol)

38. Anteisoheptadecanoyl-lipoteichoic acid synthesis n=24 unlinked D-alanine substituted
   Anteisoheptadecanoyllipoteichoic acid (n=24), linked, unsubstituted + 24 D-alanine + 24 ATP -> Anteisoheptadecanoyllipoteichoic acid (n=24), linked, D-alanine substituted + 24 AMP + 24 H2O + 24 Diphosphate  (cytosol)
   Genes: SPAR115_RS13705

39. anteisoheptadecanoyl-lipoteichoic acid synthesis (n=24), linked, N-acetylglucosamine substituted, EC 2.7.8.-
   Anteisoheptadecanoyllipoteichoic acid (n=24), linked, unsubstituted + 24 UDP-N-acetyl-alpha-D-glucosamine(2-) <-> Anteisoheptadecanoyllipoteichoic acid (n=24), linked, N-acetyl-D-glucosamine + 24 H+ + 24 UDP  (cytosol)

40. Myristoyl-lipoteichoic acid synthesis n=24 unlinked D-alanine substituted
   24 D-alanine + 24 ATP + Myristoyllipoteichoic acid (n=24), linked, unsubstituted -> 24 AMP + 24 H2O + Myristoyllipoteichoic acid (n=24), linked, D-alanine substituted + 24 Diphosphate  (cytosol)
   Genes: SPAR115_RS13705

41. Palmitoyl-lipoteichoic acid synthesis n=24 unlinked D-alanine substituted
   24 D-alanine + 24 ATP + Palmitoyllipoteichoic acid (n=24), linked, unsubstituted -> 24 AMP + 24 H2O + Palmitoyllipoteichoic acid (n=24), linked, D-alanine substituted + 24 Diphosphate  (cytosol)
   Genes: SPAR115_RS13705

42. Anteisopentadecanoyl-lipoteichoic acid synthesis n=24 unlinked D-alanine substituted
   Anteisopentadecanoyllipoteichoic acid (n=24), linked, unsubstituted + 24 D-alanine + 24 ATP -> Anteisopentadecanoyllipoteichoic acid (n=24), linked, D-alanine substituted + 24 AMP + 24 H2O + 24 Diphosphate  (cytosol)
   Genes: SPAR115_RS13705

43. Isotetradecanoyl-lipoteichoic acid synthesis n=24 unlinked D-alanine substituted
   24 D-alanine + 24 ATP + Isotetradecanoyllipoteichoic acid (n=24), linked, unsubstituted -> 24 AMP + 24 H2O + Isotetradecanoyllipoteichoic acid (n=24), linked, D-alanine substituted + 24 Diphosphate  (cytosol)
   Genes: SPAR115_RS13705

44. Isopentadecanoyl-lipoteichoic acid synthesis n=24 unlinked D-alanine substituted
   24 D-alanine + 24 ATP + Isopentadecanoyllipoteichoic acid (n=24), linked, unsubstituted -> 24 AMP + 24 H2O + Isopentadecanoyllipoteichoic acid (n=24), linked, D-alanine substituted + 24 Diphosphate  (cytosol)
   Genes: SPAR115_RS13705

45. Isohexadecanoyl-lipoteichoic acid synthesis n=24 unlinked D-alanine substituted
   24 D-alanine + 24 ATP + Isohexadecanoyllipoteichoic acid (n=24), linked, unsubstituted -> 24 AMP + 24 H2O + Isohexadecanoyllipoteichoic acid (n=24), linked, D-alanine substituted + 24 Diphosphate  (cytosol)
   Genes: SPAR115_RS13705

46. UDP-N-acetylenolpyruvoylglucosamine reductase, EC 1.1.1.158
   H+ + NADPH + UDP-N-acetyl-3-O-(1-carboxyvinyl)-D-glucosamine -> NADP+ + UDP-N-acetylmuramate  (cytosol)
   Genes: SPAR115_RS09620

47. UDP-N-acetylmuramoyl-L-alanine synthetase, EC 6.3.2.8
   L-alanine + ATP + UDP-N-acetylmuramate -> ADP + H+ + phosphate + UDP-N-acetylmuramoyl-L-alanine  (cytosol)
   Genes: SPAR115_RS10205

48. UDP-N-acetylmuramoyl-L-alanyl-D-glutamate synthetase, EC 6.3.2.9
   ATP + D-Glutamate + UDP-N-acetylmuramoyl-L-alanine -> ADP + H+ + phosphate + UDP-N-acetylmuramoyl-L-alanyl-D-glutamate  (cytosol)
   Genes: SPAR115_RS06540

49. UDP-N-acetylmuramoyl-L-alanyl-D-glutamyl-meso-2,6-diaminopimelate synthetase, EC 6.3.2.13
   meso-2,6-Diaminoheptanedioate + ATP + UDP-N-acetylmuramoyl-L-alanyl-D-glutamate -> ADP + H+ + phosphate + UDP-N-acetylmuramoyl-L-alanyl-D-gamma-glutamyl-meso-2,6-diaminopimelate  (cytosol)

50. UDP-N-acetylmuramoyl-L-alanyl-D-glutamyl-meso-2,6-diaminopimeloyl-D-alanyl-D-alanine synthetase, EC 6.3.2.15
   D-Alanyl-D-alanine + ATP + UDP-N-acetylmuramoyl-L-alanyl-D-gamma-glutamyl-meso-2,6-diaminopimelate -> ADP + H+ + phosphate + UDP-N-acetylmuramoyl-L-alanyl-D-glutamyl-meso-2,6-diaminopimeloyl-D-alanyl-D-alanine  (cytosol)

51. Undecaprenyl diphosphate synthase, EC 2.5.1.31
   Farnesyl diphosphate + 8 Isopentenyl diphosphate -> 8 Diphosphate + Undecaprenyl diphosphate  (cytosol)
   Genes: SPAR115_RS04685

52. URFGTT, EC 2.1.1.-
   2-Octaprenyl-6-methoxy-1,4-benzoquinone + S-Adenosyl-L-methionine -> 2-Octaprenyl-3-methyl-6-methoxy-1,4-benzoquinone + S-Adenosyl-L-homocysteine + H+  (cytosol)
   Genes: 760856.3.1497_13.peg

Genes: SPAR115_RS13705, SPAR115_RS13720, SPAR115_RS13715, SPAR115_RS13710, 760856.3.954_5_4.peg, SPAR115_RS05630, SPAR115_RS07245, SPAR115_RS03565, SPAR115_RS04930, SPAR115_RS05045, SPAR115_RS13330, 760856.3.1478_3.peg, SPAR115_RS05015, SPAR115_RS06545, SPAR115_RS06540, SPAR115_RS10205, SPAR115_RS09620, SPAR115_RS04685, 760856.3.1497_13.peg

Subsystem: Cell wall biosynthesis